SRR9206107.asm1 (Gibbons-Lab/2021_microbiome_course_data): Pentose phosphate pathway
Organism: an organism or community that the file does not name
15 reactions and 17 genes.
The model file names no subsystems; reactions are grouped by the subsystem or pathway that their identifiers have in BiGG, VMH, KEGG or MetaCyc, so a group may be only a fragment of its pathway.

reaction | equation | compartment | EC | gene rule | PMID
G6PDH2r: Glucose 6-phosphate dehydrogenase | D-Glucose 6-phosphate + NADP+ ⇌ 6-phospho-D-glucono-1,5-lactone + H+ + NADPH | cytosol | 1.1.1.363, 1.1.1.49 | k141_15_7 | -
PGL: 6-phosphogluconolactonase | 6-phospho-D-glucono-1,5-lactone + H2O → 6-Phospho-D-gluconate + H+ | cytosol | 3.1.1.31 | k141_15_6 or k141_15_7 or k141_98_156 or k141_98_31 | -
EDD: 6-phosphogluconate dehydratase | 6-Phospho-D-gluconate → 2-Dehydro-3-deoxy-D-gluconate 6-phosphate + H2O | cytosol | 4.2.1.12 | k141_7_94 | -
EDA: 2-dehydro-3-deoxy-phosphogluconate aldolase | 2-Dehydro-3-deoxy-D-gluconate 6-phosphate → Glyceraldehyde 3-phosphate + Pyruvate | cytosol | 4.1.2.14, 4.1.2.55 | k141_1_163 | -
TALA: Transaldolase | Glyceraldehyde 3-phosphate + Sedoheptulose 7-phosphate ⇌ D-Erythrose 4-phosphate + D-Fructose 6-phosphate | cytosol | 2.2.1.2 | k141_90_97 | -
FBA3: Sedoheptulose 1,7-bisphosphate D-glyceraldehyde-3-phosphate-lyase | Sedoheptulose 1,7-bisphosphate ⇌ Dihydroxyacetone phosphate + D-Erythrose 4-phosphate | cytosol | 4.1.2.13 | k141_90_42 | -
TKT2: Transketolase | D-Erythrose 4-phosphate + D-Xylulose 5-phosphate ⇌ D-Fructose 6-phosphate + Glyceraldehyde 3-phosphate | cytosol | 2.2.1.1 | k141_86_350 | -
TKT1: Transketolase | Alpha-D-Ribose 5-phosphate + D-Xylulose 5-phosphate ⇌ Glyceraldehyde 3-phosphate + Sedoheptulose 7-phosphate | cytosol | 2.2.1.1 | k141_86_350 | -
PFK_3: Phosphofructokinase (s7p) | ATP + Sedoheptulose 7-phosphate → ADP + H+ + Sedoheptulose 1,7-bisphosphate | cytosol | 2.7.1.11 | k141_52_54 or k141_7_108 | -
SBP: Sedoheptulose-bisphosphatase | H2O + Sedoheptulose 1,7-bisphosphate → Phosphate + Sedoheptulose 7-phosphate | cytosol | 3.1.3.11, 3.1.3.37 | k141_15_46 | -
GND: Phosphogluconate dehydrogenase | 6-Phospho-D-gluconate + NADP+ → CO2 + NADPH + D-Ribulose 5-phosphate | cytosol | 1.1.1.351, 1.1.1.44 | k141_15_8 | -
RPE: Ribulose 5-phosphate 3-epimerase | D-Ribulose 5-phosphate ⇌ D-Xylulose 5-phosphate | cytosol | 5.1.3.1 | k141_72_28 | -
RPI: Ribose-5-phosphate isomerase | Alpha-D-Ribose 5-phosphate ⇌ D-Ribulose 5-phosphate | cytosol | 5.3.1.6 | k141_7_174 or k141_86_349 | -
G6PI: Glucose 6 phosphate isomerase | D-Glucose 6-phosphate ⇌ Beta D glucose 6 phosphate | cytosol | 5.1.3.15, 5.3.1.9 | k141_7_47 | -
G6PBDH: Beta-D-Glucose-6-phosphate NADP+ 1-oxoreductase | Beta D glucose 6 phosphate + NADP+ → 6-phospho-D-glucono-1,5-lactone + H+ + NADPH | cytosol | 1.1.1.363, 1.1.1.49 | k141_15_7 | -